A KEGG organism pathway
Organism: Salmonella enterica subsp. enterica serovar Enteritidis OLF-SE1-1019-1 (Prokaryotes > Bacteria > Enterobacteria > Salmonella)
Genes are placed on KEGG's reference pathway by orthology. The organism may not use every step.

Reactions:
3-Hydroxyanthranilate => Cinnavalininate. 2 3-Hydroxyanthranilate + 4 Oxygen <=> Cinnavalininate + 2 Superoxide + 2 Hydrogen peroxide + 2 H+ (R02670, EC 1.11.1.21, 1.11.1.6). Catalysed by catalase: katE (IY59_09135); catalase-peroxidase: IY59_20665.
Indolepyruvate => Indole-3-acetaldehyde. Indolepyruvate <=> Indole-3-acetaldehyde + CO2 (R01974, EC 4.1.1.74). Catalysed by indolepyruvate decarboxylase: IY59_12435.
2-Oxoadipate => Glutaryl-CoA. 2-Oxoadipate + CoA + NAD+ <=> Glutaryl-CoA + CO2 + NADH + H+ (R01933, EC 1.2.1.-). Catalysed by dihydrolipoyl dehydrogenase: IY59_00805; 2-oxoglutarate dehydrogenase E2 component (dihydrolipoamide succinyltransferase): IY59_03595.
Crotonoyl-CoA => (S)-3-Hydroxybutanoyl-CoA. (S)-3-Hydroxybutanoyl-CoA <=> Crotonoyl-CoA + H2O (R03026, EC 4.2.1.17). Catalysed by 3-hydroxyacyl-CoA dehydrogenase / enoyl-CoA hydratase / 3-hydroxybutyryl-CoA epimerase: fadJ (IY59_12325); 3-hydroxyacyl-CoA dehydrogenase / enoyl-CoA hydratase / 3-hydroxybutyryl-CoA epimerase / enoyl-CoA isomerase: fadB (IY59_19995).
(S)-3-Hydroxybutanoyl-CoA => Acetoacetyl-CoA. (S)-3-Hydroxybutanoyl-CoA + NAD+ <=> Acetoacetyl-CoA + NADH + H+ (R01975, EC 1.1.1.35). Catalysed by 3-hydroxyacyl-CoA dehydrogenase / enoyl-CoA hydratase / 3-hydroxybutyryl-CoA epimerase: fadJ; 3-hydroxyacyl-CoA dehydrogenase / enoyl-CoA hydratase / 3-hydroxybutyryl-CoA epimerase / enoyl-CoA isomerase: fadB.
Acetoacetyl-CoA => Acetyl-CoA. 2 Acetyl-CoA <=> CoA + Acetoacetyl-CoA (R00238, EC 2.3.1.9). Catalysed by acetyl-CoA C-acetyltransferase: IY59_15145.

This pathway is Tryptophan metabolism - Salmonella enterica subsp. enterica serovar Enteritidis OLF-SE1-1019-1.
KEGG pathway senl00380
Class: Metabolism > Amino acid metabolism
